KBase model GCF_000145035.1: Terpenoid backbone biosynthesis
Organism: Butyrivibrio proteoclasticus B316
12 reactions and 10 genes.
The model file names no subsystems; reactions are grouped by the subsystem or pathway that their identifiers have in BiGG, VMH, KEGG or MetaCyc, so a group may be only a fragment of its pathway.

1. dimethyallyl diphosphate:NADP+ oxidoreductase, EC 1.17.1.2
   NADPH + H+ + 1-Hydroxy-2-methyl-2-butenyl 4-diphosphate → H2O + NADP + DMAPP  (cytosol)
   Genes: BPR_RS10320 and BPR_RS10315

2. Dimethylallyl-diphosphate:isopentenyl-diphosphate, EC 2.5.1.1
   Isopentenyldiphosphate + DMAPP → PPi + H+ + Geranyldiphosphate  (cytosol)
   Genes: BPR_RS05045

3. Geranyl-diphosphate:isopentenyl-diphosphate geranyltrans-transferase, EC 2.5.1.10
   Isopentenyldiphosphate + Geranyldiphosphate → PPi + H+ + Farnesyldiphosphate  (cytosol)
   Genes: BPR_RS05045

4. trans,trans-Farnesyl-diphosphate:isopentenyl-diphosphate farnesyltranstransferase, EC 2.5.1.29
   Isopentenyldiphosphate + Farnesyldiphosphate → PPi + H+ + Geranylgeranyl diphosphate  (cytosol)
   Genes: BPR_RS05045 or BPR_RS05045 or BPR_RS10260

5. Undecaprenyl diphosphate synthase, EC 2.5.1.31
   8 Isopentenyldiphosphate + Farnesyldiphosphate ⇌ 8 PPi + 8 H+ + Bactoprenyl diphosphate  (cytosol)
   Genes: BPR_RS04905

6. 1-Deoxy-D-xylulose-5-phosphate isomeroreductase, EC 1.1.1.267
   NADP + 2-C-methyl-D-erythritol4-phosphate ⇌ NADPH + H+ + 1-deoxy-D-xylulose5-phosphate  (cytosol)
   Genes: BPR_RS04915

7. 1-hydroxy-2-methyl-2-(E)-butenyl 4-diphosphate reductase (dmpp), EC 1.17.1.2
   NADH + H+ + 1-Hydroxy-2-methyl-2-butenyl 4-diphosphate → H2O + NAD + DMAPP  (cytosol)
   Genes: BPR_RS10320 and BPR_RS10315

8. isopentenyl-diphosphate:NAD+ oxidoreductase, EC 1.17.1.2
   NADH + H+ + 1-Hydroxy-2-methyl-2-butenyl 4-diphosphate → H2O + NAD + Isopentenyldiphosphate  (cytosol)
   Genes: BPR_RS10320 and BPR_RS10315

9. CTP: 2-C-Methyl-D-erythritol 4-phosphate cytidylyltransferase, EC 2.7.7.60
   CTP + 2-C-methyl-D-erythritol4-phosphate ⇌ PPi + 4--cytidine5-diphospho-2-C-methyl-D-erythritol  (cytosol)
   Genes: BPR_RS12760 and BPR_RS02910

10. ATP:4-(Cytidine 5'-diphospho)-2-C-methyl-D-erythritol 2-phosphotransferase, EC 2.7.1.148
   ATP + 4--cytidine5-diphospho-2-C-methyl-D-erythritol ⇌ ADP + H+ + 2-phospho-4--cytidine5-diphospho-2-C-methyl-D-erythritol  (cytosol)
   Genes: BPR_RS14130

11. 2-Phospho-4-(cytidine 5'-diphospho)-2-C-methyl-D-erythritol CMP-lyase (cyclizing), EC 4.6.1.12
   2-phospho-4--cytidine5-diphospho-2-C-methyl-D-erythritol ⇌ CMP + 2-C-methyl-D-erythritol2-4-cyclodiphosphate  (cytosol)
   Genes: BPR_RS09270 and BPR_RS12760

12. isopentenyl-diphosphate:NAD(P)+ oxidoreductase, EC 1.17.1.2
   NADPH + H+ + 1-Hydroxy-2-methyl-2-butenyl 4-diphosphate → H2O + NADP + Isopentenyldiphosphate  (cytosol)
   Genes: BPR_RS10320 and BPR_RS10315

Genes: BPR_RS10320, BPR_RS10315, BPR_RS05045, BPR_RS10260, BPR_RS04915, BPR_RS09270, BPR_RS12760, BPR_RS14130, BPR_RS02910, BPR_RS04905